124 (SBRG/bigg_models): Transport, Outer Membrane
Organism: an organism or community that the file does not name
47 reactions and 25 genes.

reaction | equation | compartment | EC | gene rule | PMID
1,4-alpha-D-glucan transport via diffusion (extracellular to periplasm) irreversible | 1,4-alpha-D-glucan [extracellular] => 1,4-alpha-D-glucan [periplasm] | several | 2.4.1.161 | ECABU_c45610 | -
Hexadecenoate transport via facilitated irreversible diffusion (extracellular to periplasm) | Hexadecenoate (n-C16:1) [extracellular] => Hexadecenoate (n-C16:1) [periplasm] | several | - | ECABU_c26760 | -
N-acetylneuraminate transport via diffusion (extracellular to periplasm) | N-Acetylneuraminate [extracellular] <=> N-Acetylneuraminate [periplasm] | several | - | ECABU_c49530 or ECABU_c09680 or ECABU_c25510 | -
Adenosine transport via diffusion (extracellular to periplasm) | Adenosine [extracellular] <=> Adenosine [periplasm] | several | - | ECABU_c04890 | -
Adenosylcobalimin transport via ton system (extermal) | H+ [periplasm] + Adenosylcobalamin [extracellular] => Adenosylcobalamin [periplasm] + H+ [cytosol] | several | - | ECABU_c44810 and (ECABU_c15340 and ECABU_c34090 and ECABU_c34100) | -
Aerobactin secretion (to extracellular) | aerobactin minus Fe3 [periplasm] + H+ [periplasm] => H+ [cytosol] + aerobactin minus Fe3 [extracellular] | several | - | - | -
Aerobactin transport via ton system (extracellular) | Aerobactin [extracellular] + H+ [periplasm] => H+ [cytosol] + Aerobactin [periplasm] | several | - | - | -
Cobinamide transport via ton system (extermal) | H+ [periplasm] + Cobinamide [extracellular] => H+ [cytosol] + Cobinamide [periplasm] | several | - | ECABU_c44810 and (ECABU_c15340 and ECABU_c34090 and ECABU_c34100) | -
Cob(1)alamin transport via ton system (extermal) | H+ [periplasm] + Cob(I)alamin [extracellular] => H+ [cytosol] + Cob(I)alamin [periplasm] | several | - | ECABU_c44810 and (ECABU_c15340 and ECABU_c34090 and ECABU_c34100) | -
Chloramphenicol transport via TolC system | Chloramphenicol [periplasm] + H+ [periplasm] => Chloramphenicol [extracellular] + H+ [cytosol] | several | - | ECABU_c05450 and ECABU_c27800 and ECABU_c34510 | -
Coprogen transport via ton system (extracellular) | coprogen [extracellular] + H+ [periplasm] => coprogen [periplasm] + H+ [cytosol] | several | - | ECABU_c13160 and (ECABU_c15340 and ECABU_c34090 and ECABU_c34100) | -
Copper transport out via proton antiport | H+ [extracellular] + Cu+ [cytosol] => Cu+ [extracellular] + H+ [cytosol] | several | - | ECABU_c06210 and ECABU_c06220 and ECABU_c06230 and ECABU_c06240 | -
Deoxyadenosine transport via diffusion (extracellular to periplasm) | Deoxyadenosine [extracellular] <=> Deoxyadenosine [periplasm] | several | - | ECABU_c04890 | -
Deoxycytidine transport via diffusion (extracellular to periplasm) | Deoxycytidine [extracellular] <=> Deoxycytidine [periplasm] | several | - | ECABU_c04890 | -
Fatty acid (dodecanoate) transport via facilitated irreversible diffusion (extracellular to periplasm) | Dodecanoate (n-C12:0) [extracellular] => Dodecanoate (n-C12:0) [periplasm] | several | - | ECABU_c26760 | -
Doxorubicin transport via TolC system | doxorubicin [periplasm] + H+ [periplasm] => H+ [cytosol] + doxorubicin [extracellular] | several | - | ECABU_c05450 and ECABU_c27800 and ECABU_c34510 | -
Deoxyuridine transport via diffusion (extracellular to periplasm) | Deoxyuridine [extracellular] <=> Deoxyuridine [periplasm] | several | - | ECABU_c04890 | -
Ferric-dicitrate transport via ton system (extracellular) | H+ [periplasm] + Fe(III)dicitrate [extracellular] => H+ [cytosol] + Fe(III)dicitrate [periplasm] | several | - | ECABU_c49030 and (ECABU_c15340 and ECABU_c34090 and ECABU_c34100) | -
Ferric 2,3-dihydroxybenzoylserine transport via ton system (extracellular) | ferric 2,3-dihydroxybenzoylserine [extracellular] + H+ [periplasm] => H+ [cytosol] + ferric 2,3-dihydroxybenzoylserine [periplasm] | several | - | (ECABU_c08470 and (ECABU_c15340 and ECABU_c34090 and ECABU_c34100)) or (ECABU_c24860 and (ECABU_c15340 and ECABU_c34090 and ECABU_c34100)) | -
Fe(III)hydroxamine transport via ton system (extracellular) | Fe(III)hydroxamate [extracellular] + H+ [periplasm] => Fe(III)hydroxamate [periplasm] + H+ [cytosol] | several | - | ECABU_c01640 and (ECABU_c15340 and ECABU_c34090 and ECABU_c34100) | -
Ferrichrome transport via ton system (extracellular) | H+ [periplasm] + Ferrichrome [extracellular] => H+ [cytosol] + Ferrichrome [periplasm] | several | - | ECABU_c01640 and (ECABU_c15340 and ECABU_c34090 and ECABU_c34100) | -
Fe-enterobactin transport via ton system (extracellular) | H+ [periplasm] + Fe-enterobactin [extracellular] => Fe-enterobactin [periplasm] + H+ [cytosol] | several | - | ECABU_c06330 and (ECABU_c15340 and ECABU_c34090 and ECABU_c34100) | -
Ferroxamine transport via ton system (extracellular) | ferroxamine [extracellular] + H+ [periplasm] => H+ [cytosol] + ferroxamine [periplasm] | several | - | ECABU_c01640 and (ECABU_c15340 and ECABU_c34090 and ECABU_c34100) | -
Fusidic acid transport via TolC system | H+ [periplasm] + fusidic acid [periplasm] => H+ [cytosol] + fusidic acid [extracellular] | several | - | ECABU_c05450 and ECABU_c27800 and ECABU_c34510 | -
Hexadecanoate transport via facilitated irreversible diffusion (extracellular to periplasm) | Hexadecanoate (n-C16:0) [extracellular] => Hexadecanoate (n-C16:0) [periplasm] | several | - | ECABU_c26760 | -
GLCtexi | D-Glucose [extracellular] => D-Glucose [periplasm] | several | - | ECABU_c45610 | -
Guanine transport via diffusion (extracellular to periplasm) | Guanine [extracellular] <=> Guanine [periplasm] | several | - | ECABU_c04890 | -
Inosine transport via diffusion (extracellular to periplasm) | Inosine [extracellular] <=> Inosine [periplasm] | several | - | ECABU_c04890 | -
Maltohexaose transport via diffusion (extracellular to periplasm) irreversible | Maltohexaose [extracellular] => Maltohexaose [periplasm] | several | - | ECABU_c45610 | -
MaltopentaoseMaltotriose transport via diffusion (extracellular to periplasm) irreversible | Maltopentaose [extracellular] => Maltopentaose [periplasm] | several | - | ECABU_c45610 | -
Maltotriose transport via diffusion (extracellular to periplasm) irreversible | Maltotriose [extracellular] => Maltotriose [periplasm] | several | - | ECABU_c45610 | -
MaltotetraoseMaltotriose transport via diffusion (extracellular to periplasm) irreversible | Maltotetraose [extracellular] => Maltotetraose [periplasm] | several | - | ECABU_c45610 | -
MaltoseMaltotriose transport via diffusion (extracellular to periplasm) irreversible | Maltose [extracellular] => Maltose [periplasm] | several | - | ECABU_c45610 | -
Minocycline transport via TolC system | minocycline [periplasm] + H+ [periplasm] => minocycline [extracellular] + H+ [cytosol] | several | - | ECABU_c05450 and ECABU_c27800 and ECABU_c34510 | -
Myo-inositol phosphate transport via diffusion (extracellular to periplasm) | myo-Inositol hexakisphosphate [extracellular] => myo-Inositol hexakisphosphate [periplasm] | several | - | - | -
Octadecanoate transport via facilitated irreversible diffusion (extracellular to periplasm) | octadecanoate (n-C18:0) [extracellular] => octadecanoate (n-C18:0) [periplasm] | several | - | ECABU_c26760 | -
Octadecenoate (n-C18:1) transport via facilitated irreversible diffusion (extracellular to periplasm) | octadecenoate (n-C18:1) [extracellular] => octadecenoate (n-C18:1) [periplasm] | several | - | ECABU_c26760 | -
Protoheme transport irreversible out via diffusion (periplasm to extracellular) | Protoheme [periplasm] => Protoheme [extracellular] | several | - | - | -
Tetradecanoate transport via facilitated irreversible diffusion (extracellular to periplasm) | tetradecanoate (n-C14:0) [extracellular] => tetradecanoate (n-C14:0) [periplasm] | several | - | ECABU_c26760 | -
Tetradecenoate transport via facilitated irreversible diffusion (extracellular to periplasm) | tetradecenoate (n-C14:1) [extracellular] => tetradecenoate (n-C14:1) [periplasm] | several | - | ECABU_c26760 | -
Tetracycline transport via TolC system | tetracycline [periplasm] + H+ [periplasm] => tetracycline [extracellular] + H+ [cytosol] | several | - | ECABU_c05450 and ECABU_c27800 and ECABU_c34510 | -
Uridine transport via diffusion (extracellular to periplasm) | Uridine [extracellular] <=> Uridine [periplasm] | several | - | ECABU_c04890 | -
4-hydroxyphenylacetate transport via diffusion (extracellular to periplasm) | 4-Hydroxyphenylacetate [extracellular] <=> 4-Hydroxyphenylacetate [periplasm] | several | - | ECABU_c03420 or ECABU_c09680 or ECABU_c16320 or ECABU_c25510 | -
Novobiocin transport via diffusion (extracellular to periplasm) | novobiocin [extracellular] <=> novobiocin [periplasm] | several | - | none (spontaneous) | -
Novobiocin transport via TolC system | H+ [periplasm] + novobiocin [periplasm] => H+ [cytosol] + novobiocin [extracellular] | several | - | ECABU_c05450 and ECABU_c27800 and ECABU_c34510 | -
Rifampin transport via diffusion (extracellular to periplasm) | rifampin [extracellular] <=> rifampin [periplasm] | several | - | none (spontaneous) | -
Rifampin transport via TolC system | rifampin [periplasm] + H+ [periplasm] => rifampin [extracellular] + H+ [cytosol] | several | - | ECABU_c05450 and ECABU_c27800 and ECABU_c34510 | -

Genes: ECABU_c45610, ECABU_c26760, ECABU_c49530, ECABU_c09680, ECABU_c25510, ECABU_c04890, ECABU_c44810, ECABU_c15340, ECABU_c34090, ECABU_c34100, ECABU_c05450, ECABU_c27800, ECABU_c34510, ECABU_c13160, ECABU_c06210, ECABU_c06220, ECABU_c06230, ECABU_c06240, ECABU_c49030, ECABU_c08470, ECABU_c24860, ECABU_c01640, ECABU_c06330, ECABU_c03420, ECABU_c16320